Folate Metabolism in an organism or community that the file does not name
Subsystem of SRR9219922.asm1 (Gibbons-Lab/2021_microbiome_course_data), a genome-scale metabolic model of an organism or community that the file does not name. It holds 15 reactions and 13 genes.
The model file names no subsystems; reactions are grouped by the subsystem or pathway that their identifiers have in BiGG, VMH, KEGG or MetaCyc, so a group may be only a fragment of its pathway.

1. Formimidoyltransferase cyclodeaminase reversible, EC 4.3.1.4
   5-Formiminotetrahydrofolate + 2 H+ -> 5,10-Methenyltetrahydrofolate + Ammonium  (cytosol)
   Genes: k141_267_44

2. Methenyltetrahydrofolate cyclohydrolase, EC 1.5.1.15, 3.5.4.9
   H2O + 5,10-Methenyltetrahydrofolate <-> 10-Formyltetrahydrofolate + H+  (cytosol)
   Genes: k141_267_43 or k141_267_44 or k141_73_36

3. Formyltetrahydrofolate deformylase, EC 3.5.1.10
   10-Formyltetrahydrofolate + H2O -> Formate + H+ + 5,6,7,8-Tetrahydrofolate  (cytosol)
   Genes: k141_25_11

4. Formate-tetrahydrofolate ligase, EC 6.3.4.3
   ATP + Formate + 5,6,7,8-Tetrahydrofolate -> 10-Formyltetrahydrofolate + ADP + Phosphate  (cytosol)
   Genes: k141_73_36

5. Glycine Cleavage System, EC 1.4.4.2, 1.8.1.4, 2.1.2.10
   Glycine + NAD+ + 5,6,7,8-Tetrahydrofolate -> CO2 + 5,10-Methylenetetrahydrofolate + NADH + Ammonium  (cytosol)
   Genes: k141_136_12 or k141_426_25

6. Methylenetetrahydrofolate dehydrogenase (NADP), EC 1.5.1.5
   5,10-Methylenetetrahydrofolate + NADP+ <-> 5,10-Methenyltetrahydrofolate + NADPH  (cytosol)
   Genes: k141_267_43 or k141_73_36

7. Methenyltetrahydrofolate cyclohydrolase, EC 1.5.1.15, 3.5.4.9
   H2O + 5,10-Methenyltetrahydrofolate -> 10-Formyltetrahydrofolate + H+  (cytosol)
   Genes: k141_267_43

8. Tetrahydrofolate aminomethyltransferase, EC 2.1.2.10
   H2O + 5,10-Methenyltetrahydrofolate -> 5-Formyltetrahydrofolate + H+  (cytosol)
   Genes: k141_371_13

9. 5 formethyltetrahydrofolate cyclo ligase, EC 6.3.3.2
   5-Formyltetrahydrofolate + ATP -> ADP + 5,10-Methenyltetrahydrofolate + Phosphate  (cytosol)
   Genes: k141_408_91

10. Methylenetetrahydrofolate dehydrogenase  NAD, EC 1.5.1.15
   5,10-Methylenetetrahydrofolate + NAD+ -> 5,10-Methenyltetrahydrofolate + NADH  (cytosol)
   Genes: k141_267_43

11. 5,10-methylenetetrahydrofolate reductase (NADH), EC 1.5.1.20
   2 H+ + 5,10-Methylenetetrahydrofolate + NADH -> 5-Methyltetrahydrofolate + NAD+  (cytosol)
   Genes: k141_191_24

12. 5 10 methylenetetrahydrofolatereductase  NADPH, EC 1.5.1.20
   2 H+ + 5,10-Methylenetetrahydrofolate + NADPH -> 5-Methyltetrahydrofolate + NADP+  (cytosol)
   Genes: k141_191_24

13. Glycolaldehyde dehydrogenase, EC 1.2.1.21
   Glycolaldehyde + H2O + NAD+ -> Glycolate + 2 H+ + NADH  (cytosol)
   Genes: k141_346_5

14. 2-amino-4-hydroxy-6-hydroxymethyldihydropteridine diphosphokinase
   2 Amino 4 hydroxy 6 hydroxymethyl 7 8 dihydropteridine + ATP -> 2 Amino 4 hydroxy 6 hydroxymethyl 7 8 dihydropteridine diphosphate + AMP + H+  (cytosol)
   Genes: k141_249_11 or k141_249_8

15. Dihydropteroate synthase, EC 2.5.1.15
   2 Amino 4 hydroxy 6 hydroxymethyl 7 8 dihydropteridine diphosphate + 4-Aminobenzoate -> Dihydropteroate + Diphosphate  (cytosol)
   Genes: k141_249_9

Genes: k141_249_9, k141_267_44, k141_408_91, k141_25_11, k141_73_36, k141_346_5, k141_136_12, k141_426_25, k141_249_11, k141_249_8, k141_267_43, k141_191_24, k141_371_13